One subsystem of . (ModelSEED/MicrobiomeNotebooks), a genome-scale metabolic model of an organism or community that the file does not name: 14 reactions and 11 genes.
The model file names no subsystems; reactions are grouped by the subsystem or pathway that their identifiers have in BiGG, VMH, KEGG or MetaCyc, so a group may be only a fragment of its pathway.

1. (R)-2,3-Dihydroxy-3-methylpentanoate:NADP+ oxidoreductase (isomerizing), EC 1.1.1.86
   NADP + 2,3-Dihydroxy-3-methylvalerate <-> NADPH + H+ + (R)-3-Hydroxy-3-methyl-2-oxopentanoate  (cytosol)
   Genes: DDCNLE_00935 or DDCNLE_00935 or DDCNLE_00935

2. (S)-2-Aceto-2-hydroxybutanoate:NADP+ oxidoreductase (isomerizing), EC 1.1.1.86, 5.4.99.3
   2-Aceto-2-hydroxybutanoate <-> (R)-3-Hydroxy-3-methyl-2-oxopentanoate  (cytosol)
   Genes: DDCNLE_00935 or DDCNLE_00935 or DDCNLE_00935

3. 3-Isopropylmalate hydro-lyase, EC 4.2.1.33
   3-Isopropylmalate <-> H2O + 2-Isopropylmaleate  (cytosol)
   Genes: DDCNLE_04740 and DDCNLE_04745

4. 2-Isopropylmalate hydro-lyase, EC 4.2.1.33
   2-Isopropylmalate <-> H2O + 2-Isopropylmaleate  (cytosol)
   Genes: DDCNLE_04740 or DDCNLE_04745

5. 3-Isopropylmalate:NAD+ oxidoreductase, EC 1.1.1.85
   NAD + 3-Isopropylmalate <-> NADH + H+ + 2-isopropyl-3-oxosuccinate  (cytosol)
   Genes: DDCNLE_04735

6. 2-Oxo-4-methyl-3-carboxypentanoate decarboxylation
   H+ + 2-isopropyl-3-oxosuccinate -> CO2 + 4MOP  (cytosol)

7. (R)-2,3-Dihydroxy-3-methylpentanoate hydro-lyase, EC 4.2.1.9
   2,3-Dihydroxy-3-methylvalerate -> H2O + 3MOP  (cytosol)
   Genes: DDCNLE_00770

8. (2R,3S)-3-methylmalate:NAD+ oxidoreductase, EC 1.1.1.85
   NADH + CO2 + 2-Oxobutyrate <-> NAD + D-erythro-3-Methylmalate  (cytosol)
   Genes: DDCNLE_04735

9. (R)-2,3-Dihydroxy-3-methylbutanoate:NADP+ oxidoreductase (isomerizing), EC 1.1.1.86
   NADP + 2,3-Dihydroxy-isovalerate <-> NADPH + H+ + 2-Oxo-3-hydroxyisovalerate  (cytosol)
   Genes: DDCNLE_00935 or DDCNLE_00935 or DDCNLE_00935

10. rxn05109, EC 2.3.1.182
   H2O + Pyruvate + Acetyl-CoA -> CoA + H+ + D-Citramalate  (cytosol)
   Genes: DDCNLE_04750

11. pyruvate:2-oxobutanoate acetaldehydetransferase (decarboxylating), EC 2.2.1.6
   Pyruvate + H+ + 2-Oxobutyrate -> CO2 + 2-Aceto-2-hydroxybutanoate  (cytosol)
   Genes: DDCNLE_00930 and (DDCNLE_00925 or DDCNLE_04755)

12. pyruvate:pyruvate acetaldehydetransferase (decarboxylating), EC 2.2.1.6, 4.1.3.18
   2 Pyruvate + H+ -> CO2 + (2S)-2-hydroxy-2-methyl-3-oxobutanoate  (cytosol)
   Genes: DDCNLE_00930 and (DDCNLE_00925 or DDCNLE_04755)

13. (R)-2,3-Dihydroxy-3-methylbutanoate hydro-lyase, EC 4.2.1.9
   (2R)-2,3-dihydroxy-3-methylbutanoate -> H2O + 3-Methyl-2-oxobutanoate  (cytosol)
   Genes: DDCNLE_00770

14. acetyl-CoA:3-methyl-2-oxobutanoate C-acetyltransferase (thioester-hydrolysing, carboxymethyl-forming), EC 2.3.3.13, 4.1.3.12
   H2O + Acetyl-CoA + 3-Methyl-2-oxobutanoate -> CoA + H+ + 2-Isopropylmalate  (cytosol)
   Genes: DDCNLE_07950 or DDCNLE_13280

Subsystem: Valine, leucine and isoleucine biosynthesis